Pathway: Aminoacyl-tRNA biosynthesis - Cellulomonas sp. ES6
KEGG pathway cele00970
Organism: Cellulomonas sp. ES6 (Prokaryotes > Bacteria > Actinomycetota > Cellulomonas)
Projected from a reference pathway through KEGG orthologs, so not all of it need apply to this organism.
Only part of this genome's gene assignments is listed here.
Class: Genetic Information Processing > Translation

[Reactions]
* L-Tyrosine => L-Tyrosyl-tRNA(Tyr). ATP + L-Tyrosine + tRNA(Tyr) <=> AMP + Diphosphate + L-Tyrosyl-tRNA(Tyr) (R02918, EC 6.1.1.1). Catalysed by tyrosyl-tRNA synthetase: tyrS (P9841_18935).
* L-Alanine => L-Alanyl-tRNA. ATP + L-Alanine + tRNA(Ala) <=> AMP + Diphosphate + L-Alanyl-tRNA (R03038, EC 6.1.1.7). Catalysed by alanyl-tRNA synthetase: alaS (P9841_00945).
* L-Arginine => L-Arginyl-tRNA(Arg). ATP + L-Arginine + tRNA(Arg) <=> AMP + Diphosphate + L-Arginyl-tRNA(Arg) (R03646, EC 6.1.1.19). Catalysed by arginyl-tRNA synthetase: argS (P9841_05370).
* L-Asparaginyl-tRNA(Asn) => L-Aspartyl-tRNA(Asn). L-Asparaginyl-tRNA(Asn) + L-Glutamate + Orthophosphate + ADP <=> L-Aspartyl-tRNA(Asn) + L-Glutamine + ATP + H2O (R04212, EC 6.3.5.6). Catalysed by aspartyl-tRNA(Asn)/glutamyl-tRNA(Gln) amidotransferase subunit A: gatA (P9841_05055); aspartyl-tRNA(Asn)/glutamyl-tRNA(Gln) amidotransferase subunit B: gatB (P9841_05050); aspartyl-tRNA(Asn)/glutamyl-tRNA(Gln) amidotransferase subunit C: gatC (P9841_05060).
* Glutaminyl-tRNA => L-Glutamyl-tRNA(Gln). Glutaminyl-tRNA + L-Glutamate + Orthophosphate + ADP <=> L-Glutamyl-tRNA(Gln) + L-Glutamine + ATP + H2O (R03905, EC 6.3.5.7). Catalysed by aspartyl-tRNA(Asn)/glutamyl-tRNA(Gln) amidotransferase subunit A: gatA; aspartyl-tRNA(Asn)/glutamyl-tRNA(Gln) amidotransferase subunit B: gatB; aspartyl-tRNA(Asn)/glutamyl-tRNA(Gln) amidotransferase subunit C: gatC.
* L-Histidine => L-Histidyl-tRNA(His). ATP + L-Histidine + tRNA(His) <=> AMP + Diphosphate + L-Histidyl-tRNA(His) (R03655, EC 6.1.1.21). Catalysed by histidyl-tRNA synthetase: hisS (P9841_00870).
* L-Isoleucine => L-Isoleucyl-tRNA(Ile). ATP + L-Isoleucine + tRNA(Ile) <=> AMP + Diphosphate + L-Isoleucyl-tRNA(Ile) (R03656, EC 6.1.1.5). Catalysed by isoleucyl-tRNA synthetase: ileS (P9841_17935).
* L-Leucine => L-Leucyl-tRNA. ATP + L-Leucine + tRNA(Leu) <=> AMP + Diphosphate + L-Leucyl-tRNA (R03657, EC 6.1.1.4). Catalysed by leucyl-tRNA synthetase: leuS (P9841_04410).
* L-Lysine => L-Lysyl-tRNA. ATP + L-Lysine + tRNA(Lys) <=> AMP + Diphosphate + L-Lysyl-tRNA (R03658, EC 6.1.1.6). Catalysed by lysyl-tRNA synthetase, class II: lysS (P9841_08420).
* L-Methionine => L-Methionyl-tRNA. ATP + L-Methionine + tRNA(Met) <=> AMP + Diphosphate + L-Methionyl-tRNA (R03659, EC 6.1.1.10). Catalysed by methionyl-tRNA synthetase: metG (P9841_06550).
* L-Methionyl-tRNA + 10-Formyltetrahydrofolate <=> Tetrahydrofolate + N-Formylmethionyl-tRNA (R03940, EC 2.1.2.9). Catalysed by methionyl-tRNA formyltransferase: fmt (P9841_01130).
* L-Phenylalanine => L-Phenylalanyl-tRNA(Phe). ATP + L-Phenylalanine + tRNA(Phe) <=> AMP + Diphosphate + L-Phenylalanyl-tRNA(Phe) (R03660, EC 6.1.1.20). Catalysed by phenylalanyl-tRNA synthetase alpha chain: pheS (P9841_18855); phenylalanyl-tRNA synthetase beta chain: pheT (P9841_18860).
* L-Serine => L-Seryl-tRNA(Ser). ATP + L-Serine + tRNA(Ser) <=> AMP + Diphosphate + L-Seryl-tRNA(Ser) (R03662, EC 6.1.1.11). Catalysed by seryl-tRNA synthetase: serS (P9841_12400).
* L-Threonine => L-Threonyl-tRNA(Thr). ATP + L-Threonine + tRNA(Thr) <=> AMP + Diphosphate + L-Threonyl-tRNA(Thr) (R03663, EC 6.1.1.3). Catalysed by threonyl-tRNA synthetase: thrS (P9841_00755).
* L-Tryptophan => L-Tryptophanyl-tRNA(Trp). ATP + L-Tryptophan + tRNA(Trp) <=> AMP + Diphosphate + L-Tryptophanyl-tRNA(Trp) (R03664, EC 6.1.1.2). Catalysed by tryptophanyl-tRNA synthetase: trpS (P9841_05785).
* L-Valine => L-Valyl-tRNA(Val). ATP + L-Valine + tRNA(Val) <=> AMP + Diphosphate + L-Valyl-tRNA(Val) (R03665, EC 6.1.1.9). Catalysed by valyl-tRNA synthetase: valS (P9841_03690).
* L-Aspartate => L-Aspartyl-tRNA(Asp). tRNA(Asp) + L-Aspartate + ATP <=> L-Aspartyl-tRNA(Asp) + Diphosphate + AMP (R05577, EC 6.1.1.12). Catalysed by aspartyl-tRNA synthetase: aspS (P9841_00885).
* L-Glutamate => L-Glutamyl-tRNA(Glu). tRNA(Glu) + L-Glutamate + ATP <=> L-Glutamyl-tRNA(Glu) + Diphosphate + AMP (R05578, EC 6.1.1.17). Catalysed by glutamyl-tRNA synthetase: gltX (P9841_04820).
* L-Serine => L-Seryl-tRNA(Sec). ATP + L-Serine + tRNA(Sec) <=> AMP + Diphosphate + L-Seryl-tRNA(Sec) (R08218, EC 6.1.1.11). Catalysed by seryl-tRNA synthetase: serS.

[Other genes on the map]
* P9841_10990: tRNA-Ile [K14227]
